Pathway: Fatty acid metabolism - Geobacter metallireducens
KEGG pathway gme01212
Organism: Geobacter metallireducens (Prokaryotes > Bacteria > Thermodesulfobacteriota > Geobacter)
Derived from the reference map by orthology, which does not show that the pathway is active here.
Class: Pathway map

## Fatty acid biosynthesis, elongation (module M00083, complete in this genome)
1) Acetyl-[acyl-carrier protein] + Malonyl-[acyl-carrier protein] => Acetoacetyl-[acp]. Acetyl-[acyl-carrier protein] + Malonyl-[acyl-carrier protein] <=> Acetoacetyl-[acp] + CO2 + Acyl-carrier protein (R04355, EC 2.3.1.179, 2.3.1.41). Catalysed by 3-oxoacyl-[acyl-carrier-protein] synthase I: Gmet_0287; 3-oxoacyl-[acyl-carrier-protein] synthase II: fabF-2 (Gmet_1603), fabF-1 (Gmet_1695), Gmet_1696.
2) Acetoacetyl-[acp] => (3R)-3-Hydroxybutanoyl-[acyl-carrier protein]. (3R)-3-Hydroxybutanoyl-[acyl-carrier protein] + NADP+ <=> Acetoacetyl-[acp] + NADPH + H+ (R04533, EC 1.1.1.100). Catalysed by 3-oxoacyl-[acyl-carrier protein] reductase: fabG-2 (Gmet_1601), fabG-1 (Gmet_1694), Gmet_2059.
3) (3R)-3-Hydroxybutanoyl-[acyl-carrier protein] => But-2-enoyl-[acyl-carrier protein]. (3R)-3-Hydroxybutanoyl-[acyl-carrier protein] <=> But-2-enoyl-[acyl-carrier protein] + H2O (R04428, EC 4.2.1.59). Catalysed by 3-hydroxyacyl-[acyl-carrier-protein] dehydratase: fabZ-1 (Gmet_1697), fabZ-2 (Gmet_2354).
4) But-2-enoyl-[acyl-carrier protein] => Butyryl-[acp]. Butyryl-[acp] + NAD+ <=> But-2-enoyl-[acyl-carrier protein] + NADH + H+ (R04429, EC 1.3.1.9). Catalysed by enoyl-[acyl-carrier protein] reductase I: fabI (Gmet_2558). Alternatively: Butyryl-[acp] + NADP+ <=> But-2-enoyl-[acyl-carrier protein] + NADPH + H+ (R04430, EC 1.3.1.10). Catalysed by enoyl-[acyl-carrier protein] reductase I: fabI.
5) Butyryl-[acp] + Malonyl-[acyl-carrier protein] => 3-Oxohexanoyl-[acp]. Butyryl-[acp] + Malonyl-[acyl-carrier protein] <=> 3-Oxohexanoyl-[acp] + CO2 + Acyl-carrier protein (R04952, EC 2.3.1.179, 2.3.1.41). Catalysed by 3-oxoacyl-[acyl-carrier-protein] synthase I: Gmet_0287; 3-oxoacyl-[acyl-carrier-protein] synthase II: fabF-2, fabF-1, Gmet_1696.
6) 3-Oxohexanoyl-[acp] => (3R)-3-Hydroxyhexanoyl-[acyl-carrier protein]. (3R)-3-Hydroxyhexanoyl-[acyl-carrier protein] + NADP+ <=> 3-Oxohexanoyl-[acp] + NADPH + H+ (R04953, EC 1.1.1.100). Catalysed by 3-oxoacyl-[acyl-carrier protein] reductase: fabG-2, fabG-1, Gmet_2059.
7) (3R)-3-Hydroxyhexanoyl-[acyl-carrier protein] => trans-Hex-2-enoyl-[acp]. (3R)-3-Hydroxyhexanoyl-[acyl-carrier protein] <=> trans-Hex-2-enoyl-[acp] + H2O (R04954, EC 4.2.1.59). Catalysed by 3-hydroxyacyl-[acyl-carrier-protein] dehydratase: fabZ-1, fabZ-2.
8) trans-Hex-2-enoyl-[acp] => Hexanoyl-[acp]. Hexanoyl-[acp] + NAD+ <=> trans-Hex-2-enoyl-[acp] + NADH + H+ (R04955, EC 1.3.1.9). Catalysed by enoyl-[acyl-carrier protein] reductase I: fabI. Alternatively: Hexanoyl-[acp] + NADP+ <=> trans-Hex-2-enoyl-[acp] + NADPH + H+ (R04956, EC 1.3.1.10). Catalysed by enoyl-[acyl-carrier protein] reductase I: fabI.
9) Hexanoyl-[acp] + Malonyl-[acyl-carrier protein] => 3-Oxooctanoyl-[acp]. Hexanoyl-[acp] + Malonyl-[acyl-carrier protein] <=> 3-Oxooctanoyl-[acp] + CO2 + Acyl-carrier protein (R04957, EC 2.3.1.179, 2.3.1.41). Catalysed by 3-oxoacyl-[acyl-carrier-protein] synthase I: Gmet_0287; 3-oxoacyl-[acyl-carrier-protein] synthase II: fabF-2, fabF-1, Gmet_1696.
10) 3-Oxooctanoyl-[acp] => (3R)-3-Hydroxyoctanoyl-[acyl-carrier protein]. (3R)-3-Hydroxyoctanoyl-[acyl-carrier protein] + NADP+ <=> 3-Oxooctanoyl-[acp] + NADPH + H+ (R04536, EC 1.1.1.100). Catalysed by 3-oxoacyl-[acyl-carrier protein] reductase: fabG-2, fabG-1, Gmet_2059.
11) (3R)-3-Hydroxyoctanoyl-[acyl-carrier protein] => trans-Oct-2-enoyl-[acp]. (3R)-3-Hydroxyoctanoyl-[acyl-carrier protein] <=> trans-Oct-2-enoyl-[acp] + H2O (R04537, EC 4.2.1.59). Catalysed by 3-hydroxyacyl-[acyl-carrier-protein] dehydratase: fabZ-1, fabZ-2.
12) trans-Oct-2-enoyl-[acp] => Octanoyl-[acp]. Octanoyl-[acp] + NAD+ <=> trans-Oct-2-enoyl-[acp] + NADH + H+ (R04958, EC 1.3.1.9). Catalysed by enoyl-[acyl-carrier protein] reductase I: fabI. Alternatively: Octanoyl-[acp] + NADP+ <=> trans-Oct-2-enoyl-[acp] + NADPH + H+ (R04959, EC 1.3.1.10). Catalysed by enoyl-[acyl-carrier protein] reductase I: fabI.
13) Octanoyl-[acp] + Malonyl-[acyl-carrier protein] => 3-Oxodecanoyl-[acp]. Octanoyl-[acp] + Malonyl-[acyl-carrier protein] <=> 3-Oxodecanoyl-[acp] + CO2 + Acyl-carrier protein (R04960, EC 2.3.1.179, 2.3.1.41). Catalysed by 3-oxoacyl-[acyl-carrier-protein] synthase I: Gmet_0287; 3-oxoacyl-[acyl-carrier-protein] synthase II: fabF-2, fabF-1, Gmet_1696.
14) 3-Oxodecanoyl-[acp] => (3R)-3-Hydroxydecanoyl-[acyl-carrier protein]. (3R)-3-Hydroxydecanoyl-[acyl-carrier protein] + NADP+ <=> 3-Oxodecanoyl-[acp] + NADPH (R04534, EC 1.1.1.100). Catalysed by 3-oxoacyl-[acyl-carrier protein] reductase: fabG-2, fabG-1, Gmet_2059.
15) (3R)-3-Hydroxydecanoyl-[acyl-carrier protein] => trans-Dec-2-enoyl-[acp]. (3R)-3-Hydroxydecanoyl-[acyl-carrier protein] <=> trans-Dec-2-enoyl-[acp] + H2O (R04535, EC 4.2.1.59). Catalysed by 3-hydroxyacyl-[acyl-carrier-protein] dehydratase: fabZ-1, fabZ-2.
16) trans-Dec-2-enoyl-[acp] => Decanoyl-[acp]. Decanoyl-[acp] + NAD+ <=> trans-Dec-2-enoyl-[acp] + NADH + H+ (R04961, EC 1.3.1.9). Catalysed by enoyl-[acyl-carrier protein] reductase I: fabI. Alternatively: Decanoyl-[acp] + NADP+ <=> trans-Dec-2-enoyl-[acp] + NADPH + H+ (R04962, EC 1.3.1.10). Catalysed by enoyl-[acyl-carrier protein] reductase I: fabI.
17) Decanoyl-[acp] + Malonyl-[acyl-carrier protein] => 3-Oxododecanoyl-[acp]. Decanoyl-[acp] + Malonyl-[acyl-carrier protein] <=> 3-Oxododecanoyl-[acp] + CO2 + Acyl-carrier protein (R04963, EC 2.3.1.179, 2.3.1.41). Catalysed by 3-oxoacyl-[acyl-carrier-protein] synthase I: Gmet_0287; 3-oxoacyl-[acyl-carrier-protein] synthase II: fabF-2, fabF-1, Gmet_1696.
18) 3-Oxododecanoyl-[acp] => (3R)-3-Hydroxydodecanoyl-[acyl-carrier protein]. (3R)-3-Hydroxydodecanoyl-[acyl-carrier protein] + NADP+ <=> 3-Oxododecanoyl-[acp] + NADPH + H+ (R04964, EC 1.1.1.100). Catalysed by 3-oxoacyl-[acyl-carrier protein] reductase: fabG-2, fabG-1, Gmet_2059.
19) (3R)-3-Hydroxydodecanoyl-[acyl-carrier protein] => trans-Dodec-2-enoyl-[acp]. (3R)-3-Hydroxydodecanoyl-[acyl-carrier protein] <=> trans-Dodec-2-enoyl-[acp] + H2O (R04965, EC 4.2.1.59). Catalysed by 3-hydroxyacyl-[acyl-carrier-protein] dehydratase: fabZ-1, fabZ-2.
20) trans-Dodec-2-enoyl-[acp] => Dodecanoyl-[acyl-carrier protein]. Dodecanoyl-[acyl-carrier protein] + NAD+ <=> trans-Dodec-2-enoyl-[acp] + NADH + H+ (R04724, EC 1.3.1.9). Catalysed by enoyl-[acyl-carrier protein] reductase I: fabI. Alternatively: Dodecanoyl-[acyl-carrier protein] + NADP+ <=> trans-Dodec-2-enoyl-[acp] + NADPH + H+ (R04725, EC 1.3.1.10). Catalysed by enoyl-[acyl-carrier protein] reductase I: fabI.
21) Dodecanoyl-[acyl-carrier protein] + Malonyl-[acyl-carrier protein] => 3-Oxotetradecanoyl-[acp]. Dodecanoyl-[acyl-carrier protein] + Malonyl-[acyl-carrier protein] <=> 3-Oxotetradecanoyl-[acp] + CO2 + Acyl-carrier protein (R04726, EC 2.3.1.179, 2.3.1.41). Catalysed by 3-oxoacyl-[acyl-carrier-protein] synthase I: Gmet_0287; 3-oxoacyl-[acyl-carrier-protein] synthase II: fabF-2, fabF-1, Gmet_1696.
22) 3-Oxotetradecanoyl-[acp] => (3R)-3-Hydroxytetradecanoyl-[acyl-carrier protein]. (3R)-3-Hydroxytetradecanoyl-[acyl-carrier protein] + NADP+ <=> 3-Oxotetradecanoyl-[acp] + NADPH + H+ (R04566, EC 1.1.1.100). Catalysed by 3-oxoacyl-[acyl-carrier protein] reductase: fabG-2, fabG-1, Gmet_2059.
23) (3R)-3-Hydroxytetradecanoyl-[acyl-carrier protein] => trans-Tetradec-2-enoyl-[acp]. (3R)-3-Hydroxytetradecanoyl-[acyl-carrier protein] <=> trans-Tetradec-2-enoyl-[acp] + H2O (R04568, EC 4.2.1.59). Catalysed by 3-hydroxyacyl-[acyl-carrier-protein] dehydratase: fabZ-1, fabZ-2.
24) trans-Tetradec-2-enoyl-[acp] => Tetradecanoyl-[acp]. Tetradecanoyl-[acp] + NAD+ <=> trans-Tetradec-2-enoyl-[acp] + NADH + H+ (R04966, EC 1.3.1.9). Catalysed by enoyl-[acyl-carrier protein] reductase I: fabI. Alternatively: Tetradecanoyl-[acp] + NADP+ <=> trans-Tetradec-2-enoyl-[acp] + NADPH + H+ (R04967, EC 1.3.1.10). Catalysed by enoyl-[acyl-carrier protein] reductase I: fabI.
25) Tetradecanoyl-[acp] + Malonyl-[acyl-carrier protein] => 3-Oxohexadecanoyl-[acp]. Tetradecanoyl-[acp] + Malonyl-[acyl-carrier protein] <=> 3-Oxohexadecanoyl-[acp] + CO2 + Acyl-carrier protein (R04968, EC 2.3.1.179, 2.3.1.41). Catalysed by 3-oxoacyl-[acyl-carrier-protein] synthase I: Gmet_0287; 3-oxoacyl-[acyl-carrier-protein] synthase II: fabF-2, fabF-1, Gmet_1696.
26) 3-Oxohexadecanoyl-[acp] => (3R)-3-Hydroxypalmitoyl-[acyl-carrier protein]. (3R)-3-Hydroxypalmitoyl-[acyl-carrier protein] + NADP+ <=> 3-Oxohexadecanoyl-[acp] + NADPH + H+ (R04543, EC 1.1.1.100). Catalysed by 3-oxoacyl-[acyl-carrier protein] reductase: fabG-2, fabG-1, Gmet_2059.
27) (3R)-3-Hydroxypalmitoyl-[acyl-carrier protein] => trans-Hexadec-2-enoyl-[acp]. (3R)-3-Hydroxypalmitoyl-[acyl-carrier protein] <=> trans-Hexadec-2-enoyl-[acp] + H2O (R04544, EC 4.2.1.59). Catalysed by 3-hydroxyacyl-[acyl-carrier-protein] dehydratase: fabZ-1, fabZ-2.
28) trans-Hexadec-2-enoyl-[acp] => Hexadecanoyl-[acp]. Hexadecanoyl-[acp] + NAD+ <=> trans-Hexadec-2-enoyl-[acp] + NADH + H+ (R04969, EC 1.3.1.9). Catalysed by enoyl-[acyl-carrier protein] reductase I: fabI. Alternatively: Hexadecanoyl-[acp] + NADP+ <=> trans-Hexadec-2-enoyl-[acp] + NADPH + H+ (R04970, EC 1.3.1.10). Catalysed by enoyl-[acyl-carrier protein] reductase I: fabI.

## Fatty acid biosynthesis, initiation (module M00082, complete in this genome)
1) Acetyl-CoA => Malonyl-CoA. ATP + Acetyl-CoA + HCO3- <=> ADP + Orthophosphate + Malonyl-CoA (R00742, EC 6.4.1.2). Catalysed by acetyl-CoA carboxylase, biotin carboxylase subunit: accC (Gmet_0984); acetyl-CoA carboxylase carboxyl transferase subunit alpha: accA (Gmet_1216); acetyl-CoA carboxylase carboxyl transferase subunit beta: accD (Gmet_2476); acetyl-CoA carboxylase biotin carboxyl carrier protein: accB (Gmet_0983).
2) Malonyl-CoA => Malonyl-[acyl-carrier protein]. Malonyl-CoA + Acyl-carrier protein <=> CoA + Malonyl-[acyl-carrier protein] (R01626, EC 2.3.1.39). Catalysed by [acyl-carrier-protein] S-malonyltransferase: fabD-2 (Gmet_1600), fabD-1 (Gmet_1691).
3) From the substrate of step 1: Acetyl-CoA => Acetyl-[acyl-carrier protein]. Reaction R01624. No gene is listed for this step.
4) Acetyl-[acyl-carrier protein] + Malonyl-[acyl-carrier protein] => Acetoacetyl-[acp]. Reaction R04355 (Gmet_0287, fabF-2, fabF-1, Gmet_1696), as in step 1 of module M00083.
- Alternative to steps 3-4: Acetyl-CoA + Malonyl-[acyl-carrier protein] => Acetoacetyl-[acp]. Acetyl-CoA + Malonyl-[acyl-carrier protein] <=> Acetoacetyl-[acp] + CoA + CO2 (R10707, EC 2.3.1.180). Catalysed by 3-oxoacyl-[acyl-carrier-protein] synthase III: fabH-2 (Gmet_1599), fabH-1 (Gmet_3272).

## Further reactions
- trans-Hexadec-2-enoyl-CoA <=> (S)-3-Hydroxyhexadecanoyl-CoA. (S)-3-Hydroxyhexadecanoyl-CoA <=> trans-Hexadec-2-enoyl-CoA + H2O (R04738, EC 4.2.1.17). Catalysed by 3-hydroxyacyl-CoA dehydrogenase / enoyl-CoA hydratase / 3-hydroxybutyryl-CoA epimerase: Gmet_2196.
- (S)-3-Hydroxyhexadecanoyl-CoA <=> 3-Oxopalmitoyl-CoA. (S)-3-Hydroxyhexadecanoyl-CoA + NAD+ <=> 3-Oxopalmitoyl-CoA + NADH + H+ (R04737, EC 1.1.1.35). Catalysed by 3-hydroxyacyl-CoA dehydrogenase / enoyl-CoA hydratase / 3-hydroxybutyryl-CoA epimerase: Gmet_2196.
- trans-Tetradec-2-enoyl-CoA <=> (S)-3-Hydroxytetradecanoyl-CoA. (S)-3-Hydroxytetradecanoyl-CoA <=> trans-Tetradec-2-enoyl-CoA + H2O (R04740, EC 4.2.1.17). Catalysed by 3-hydroxyacyl-CoA dehydrogenase / enoyl-CoA hydratase / 3-hydroxybutyryl-CoA epimerase: Gmet_2196.
- (S)-3-Hydroxytetradecanoyl-CoA <=> 3-Oxotetradecanoyl-CoA. (S)-3-Hydroxytetradecanoyl-CoA + NAD+ <=> 3-Oxotetradecanoyl-CoA + NADH (R04739, EC 1.1.1.35). Catalysed by 3-hydroxyacyl-CoA dehydrogenase / enoyl-CoA hydratase / 3-hydroxybutyryl-CoA epimerase: Gmet_2196.
- 2-trans-Dodecenoyl-CoA <=> (S)-3-Hydroxydodecanoyl-CoA. (S)-3-Hydroxydodecanoyl-CoA <=> 2-trans-Dodecenoyl-CoA + H2O (R04170, EC 4.2.1.17). Catalysed by 3-hydroxyacyl-CoA dehydrogenase / enoyl-CoA hydratase / 3-hydroxybutyryl-CoA epimerase: Gmet_2196.
- (S)-3-Hydroxydodecanoyl-CoA <=> 3-Oxododecanoyl-CoA. (S)-3-Hydroxydodecanoyl-CoA + NAD+ <=> 3-Oxododecanoyl-CoA + NADH + H+ (R04741, EC 1.1.1.35). Catalysed by 3-hydroxyacyl-CoA dehydrogenase / enoyl-CoA hydratase / 3-hydroxybutyryl-CoA epimerase: Gmet_2196.
- trans-Dec-2-enoyl-CoA <=> (S)-Hydroxydecanoyl-CoA. (S)-Hydroxydecanoyl-CoA <=> trans-Dec-2-enoyl-CoA + H2O (R04744, EC 4.2.1.17). Catalysed by 3-hydroxyacyl-CoA dehydrogenase / enoyl-CoA hydratase / 3-hydroxybutyryl-CoA epimerase: Gmet_2196.
- trans-Oct-2-enoyl-CoA <=> (S)-3-Hydroxyoctanoyl-CoA. (S)-3-Hydroxyoctanoyl-CoA <=> trans-Oct-2-enoyl-CoA + H2O (R04746, EC 4.2.1.17). Catalysed by 3-hydroxyacyl-CoA dehydrogenase / enoyl-CoA hydratase / 3-hydroxybutyryl-CoA epimerase: Gmet_2196.
- (S)-3-Hydroxyoctanoyl-CoA <=> 3-Oxooctanoyl-CoA. (S)-3-Hydroxyoctanoyl-CoA + NAD+ <=> 3-Oxooctanoyl-CoA + NADH + H+ (R04745, EC 1.1.1.35). Catalysed by 3-hydroxyacyl-CoA dehydrogenase / enoyl-CoA hydratase / 3-hydroxybutyryl-CoA epimerase: Gmet_2196.
- Hexanoyl-CoA => trans-Hex-2-enoyl-CoA. Hexanoyl-CoA + FAD <=> trans-Hex-2-enoyl-CoA + FADH2 (R04751, EC 1.3.8.1). Catalysed by butyryl-CoA dehydrogenase: Gmet_1715.
- trans-Hex-2-enoyl-CoA <=> (S)-Hydroxyhexanoyl-CoA. (S)-Hydroxyhexanoyl-CoA <=> trans-Hex-2-enoyl-CoA + H2O (R04749, EC 4.2.1.17). Catalysed by 3-hydroxyacyl-CoA dehydrogenase / enoyl-CoA hydratase / 3-hydroxybutyryl-CoA epimerase: Gmet_2196.
- (S)-Hydroxyhexanoyl-CoA <=> 3-Oxohexanoyl-CoA. (S)-Hydroxyhexanoyl-CoA + NAD+ <=> 3-Oxohexanoyl-CoA + NADH + H+ (R04748, EC 1.1.1.35). Catalysed by 3-hydroxyacyl-CoA dehydrogenase / enoyl-CoA hydratase / 3-hydroxybutyryl-CoA epimerase: Gmet_2196.
- 3-Oxohexanoyl-CoA <=> Butanoyl-CoA + Acetyl-CoA. Acetyl-CoA + Butanoyl-CoA <=> CoA + 3-Oxohexanoyl-CoA (R01177, EC 2.3.1.9). Catalysed by acetyl-CoA C-acetyltransferase: Gmet_1719, bamN (Gmet_2074), Gmet_2197, Gmet_2213, Gmet_2268, Gmet_3302.
- Butanoyl-CoA <=> Crotonoyl-CoA. Butanoyl-CoA + FAD <=> FADH2 + Crotonoyl-CoA (R01175, EC 1.3.8.1). Catalysed by butyryl-CoA dehydrogenase: Gmet_1715.
- Crotonoyl-CoA <=> (S)-3-Hydroxybutanoyl-CoA. (S)-3-Hydroxybutanoyl-CoA <=> Crotonoyl-CoA + H2O (R03026, EC 4.2.1.17). Catalysed by 3-hydroxyacyl-CoA dehydrogenase / enoyl-CoA hydratase / 3-hydroxybutyryl-CoA epimerase: Gmet_2196.
- (S)-3-Hydroxybutanoyl-CoA <=> Acetoacetyl-CoA. (S)-3-Hydroxybutanoyl-CoA + NAD+ <=> Acetoacetyl-CoA + NADH + H+ (R01975, EC 1.1.1.35). Catalysed by 3-hydroxyacyl-CoA dehydrogenase / enoyl-CoA hydratase / 3-hydroxybutyryl-CoA epimerase: Gmet_2196.
- Acetoacetyl-CoA <=> Acetyl-CoA. 2 Acetyl-CoA <=> CoA + Acetoacetyl-CoA (R00238, EC 2.3.1.9). Catalysed by acetyl-CoA C-acetyltransferase: Gmet_1719, bamN, Gmet_2197, Gmet_2213, Gmet_2268, Gmet_3302.
- Hexadecanoic acid => Palmitoyl-CoA. ATP + Hexadecanoic acid + CoA <=> AMP + Palmitoyl-CoA + Diphosphate (R01280, EC 6.2.1.3). Catalysed by long-chain-fatty-acid---CoA ligase: Gmet_1469, Gmet_1613, Gmet_2229, Gmet_2246.
- Hexadecanoyl-[acp] => 3-Oxostearoyl-[acp]. Hexadecanoyl-[acp] + Malonyl-[acyl-carrier protein] <=> 3-Oxostearoyl-[acp] + Acyl-carrier protein + CO2 (R07762, EC 2.3.1.179, 2.3.1.41). Catalysed by 3-oxoacyl-[acyl-carrier-protein] synthase I: Gmet_0287; 3-oxoacyl-[acyl-carrier-protein] synthase II: fabF-2, fabF-1, Gmet_1696.
- 3-Oxostearoyl-[acp] => (3R)-3-Hydroxyoctadecanoyl-[acyl-carrier protein]. 3-Oxostearoyl-[acp] + NADPH + H+ <=> (3R)-3-Hydroxyoctadecanoyl-[acyl-carrier protein] + NADP+ (R07763, EC 1.1.1.100). Catalysed by 3-oxoacyl-[acyl-carrier protein] reductase: fabG-2, fabG-1, Gmet_2059.
- (3R)-3-Hydroxyoctadecanoyl-[acyl-carrier protein] => (2E)-Octadecenoyl-[acp]. (3R)-3-Hydroxyoctadecanoyl-[acyl-carrier protein] <=> (2E)-Octadecenoyl-[acp] + H2O (R07764, EC 2.3.1.-, 4.2.1.-). Catalysed by 3-hydroxyacyl-[acyl-carrier-protein] dehydratase: fabZ-1, fabZ-2.
- (2E)-Octadecenoyl-[acp] => Octadecanoyl-[acyl-carrier protein]. (2E)-Octadecenoyl-[acp] + NADH + H+ <=> Octadecanoyl-[acyl-carrier protein] + NAD+ (R07765, EC 1.3.1.9). Catalysed by enoyl-[acyl-carrier protein] reductase I: fabI.

## Modules complete in this genome
- beta-Oxidation, acyl-CoA synthesis (M00086)
- Fatty acid biosynthesis, initiation (M00082)
- Fatty acid biosynthesis, elongation (M00083)
